MetaDraft reactions bigg2v1-bsu in an organism or community that the file does not name
Subsystem of MD3 (SystemsBioinformatics/pub-data), a genome-scale metabolic model of an organism or community that the file does not name. It holds 65 reactions and 38 genes.

- Crotonoyl-CoA + H+ + NADH <-> Butanoyl-CoA + NAD+ in the cytosol. Acyl-CoA dehydrogenase (butanoyl-CoA) (EC 1.3.1.44, 1.3.99.2), encoded by BP1445 or BP3308. KEGG R01171; MetaNetX MNXR95305.
- H+ + Trans-Hex-2-enoyl-CoA + NADH <-> Hexanoyl-CoA (n-C6:0CoA) + NAD+ in the cytosol. Acyl-CoA dehydrogenase (hexanoyl-CoA) (EC 1.3.1.44), encoded by BP1445 or BP3308. MetaNetX MNXR95308.
- NAD+ + Octanoyl-CoA (n-C8:0CoA) <-> H+ + NADH + Trans-Oct-2-enoyl-CoA in the cytosol. Acyl-CoA dehydrogenase (octanoyl-CoA) (EC 1.3.99.3), encoded by BP1445 or BP3308. MetaNetX MNXR95310.
- Decanoyl CoA + NAD+ <-> Trans-Dec-2-enoyl-CoA + H+ + NADH in the cytosol. Acyl CoA dehydrogenase  decanoyl CoA (EC 1.3.99.3), encoded by BP1445 or BP3308. MetaNetX MNXR95312.
- Dodecanoyl CoA n C120CoA + NAD+ <-> H+ + NADH + Trans Dodec 2 enoyl CoA in the cytosol. Acyl CoA dehydrogenase  dodecanoyl CoA, encoded by BP1445 or BP3308. MetaNetX MNXR95314.
- 5-amino-1-(5-phospho-D-ribosyl)imidazole + ATP + CO2 + H2O -> 5-amino-1-(5-phospho-D-ribosyl)imidazole-4-carboxylate + ADP + 2 H+ + Phosphate in the cytosol. Phosphoribosylaminoimidazole carboxylase  ATP dependent, encoded by BP1527. MetaNetX MNXR95643.
- L Glyceraldehyde + H+ + NADPH <-> Glycerol + NADP+ in the cytosol. Alcohol dehydrogenase  L glyceraldehyde to glycerol  NADP (EC 1.1.1.372), encoded by BP1036. KEGG R10563; MetaNetX MNXR95710.
- D-Glyceraldehyde + H+ + NADPH <-> Glycerol + NADP+ in the cytosol. Alcohol dehydrogenase  glycerol  NADP (EC 1.1.1.2, 1.1.1.21, 1.1.1.372, 1.1.1.72), encoded by BP1036. KEGG R01041; MetaNetX MNXR95711.
- Arbutin [extracellular space] + Phosphoenolpyruvate [cytosol] -> Arbutin 6-phosphate [cytosol] + Pyruvate [cytosol]. Arbutin transport via PEPPyr PTS, encoded by BP1502. MetaNetX MNXR95932.
- L-Lactate + NAD+ <-> H+ + NADH + Pyruvate in the cytosol. L-lactate dehydrogenase (EC 1.1.1.27), encoded by BP2365. KEGG R00703; MetaNetX MNXR101040.
- L-Arginine + H2O -> L Ornithine + Urea CH4N2O in the cytosol. Arginase (EC 3.5.3.1), encoded by BP0538. KEGG R00551; MetaNetX MNXR95945.
- 2-Oxoglutarate + L Ornithine -> L-Glutamate 5-semialdehyde + L-Glutamate in the cytosol. Ornithine transaminase (EC 2.6.1.13), encoded by BP0539. KEGG R00667; MetaNetX MNXR102220.
- N Acetyl L 2 amino 6 oxopimelate + L-Glutamate -> N6 Acetyl LL 2 6 diaminopimelate + 2-Oxoglutarate in the cytosol. Acetyl L L diaminopimelate aminotransferase, encoded by BP1062. MetaNetX MNXR95903.
- N6 Acetyl LL 2 6 diaminopimelate + H2O <-> LL-2,6-Diaminoheptanedioate + Acetate in the cytosol. N6 acetyl LL 2 6 diaminoheptanedioate amidohydrolase, encoded by BP3036. MetaNetX MNXR95477.
- ATP [cytosol] + Cob II alamin C62H88CoN13O14P [extracellular space] + H2O [cytosol] -> ADP [cytosol] + Cob II alamin C62H88CoN13O14P [cytosol] + H+ [cytosol] + Phosphate [cytosol]. Cobalamin uptake in via ABC transport, encoded by BP0345. MetaNetX MNXR96474.
- 0.02 Phosphatidylglycerol B subtils -> 0.01 Cardiolipin B subtilis + Glycerol in the cytosol. Cardiolipin synthase, encoded by BP2225 or BP3518. MetaNetX MNXR96789.
- D-Alanine + H2O + O2 -> Hydrogen peroxide + Ammonium + Pyruvate in the cytosol. D amino acid oxidase (EC 1.4.3.19, 1.4.3.3), encoded by BP2518. KEGG R05861; MetaNetX MNXR97134.
- ATP + CoA + Tetradecanoate (n-C14:0) <-> AMP + Diphosphate + Tetradecanoyl-CoA (n-C14:0CoA) in the cytosol. Fatty acid  CoA ligase  tetradecanoate, encoded by BP0532. MetaNetX MNXR99145.
- NAD+ + Tetradecanoyl-CoA (n-C14:0CoA) <-> H+ + NADH + Trans-Tetradec-2-enoyl-CoA in the cytosol. Acyl-CoA dehydrogenase (tetradecanoyl-CoA) (EC 1.3.99.3), encoded by BP1445 or BP3308. MetaNetX MNXR95315.
- ATP + CoA + Fatty acid (Iso-C14:0) <-> AMP + Iso C140 CoA + Diphosphate in the cytosol. Fatty acid  CoA ligase  Iso C140, encoded by BP0532. MetaNetX MNXR99146.
- ATP + CoA + Fatty acid (Anteiso-C15:0) <-> AMP + Anteiso C150 CoA + Diphosphate in the cytosol. Fatty acid  CoA ligase  anteiso C150, encoded by BP0532. MetaNetX MNXR99152.
- ATP + CoA + Fatty acid (Iso-C15:0) <-> AMP + Iso C150 CoA + Diphosphate in the cytosol. Fatty acid  CoA ligase  Iso C150, encoded by BP0532. MetaNetX MNXR99151.
- ATP + CoA + Hexadecanoate (n-C16:0) <-> AMP + Palmitoyl-CoA (n-C16:0CoA) + Diphosphate in the cytosol. Fatty acid  CoA ligase  hexadecanoate (EC 6.2.1.3), encoded by BP0532. KEGG R01280; MetaNetX MNXR99153.
- NAD+ + Palmitoyl-CoA (n-C16:0CoA) <-> H+ + Trans-Hexadec-2-enoyl-CoA + NADH in the cytosol. Acyl-CoA dehydrogenase (hexadecanoyl-CoA), encoded by BP1445 or BP3308. MetaNetX MNXR95316.
- ATP + CoA + Fatty acid (iso-C16:0) <-> AMP + Iso C160 CoA + Diphosphate in the cytosol. Fatty acid  CoA ligase  Iso C160, encoded by BP0532. MetaNetX MNXR99154.
- ATP + CoA + Hexadecenoate (n-C16:1) <-> AMP + Hexadecenoyl-CoA (n-C16:1CoA) + Diphosphate in the cytosol. Fatty acid  CoA ligase  hexadecenoate, encoded by BP0532. MetaNetX MNXR99156.
- ATP + CoA + Fatty acid (Iso-C16:1) <-> AMP + Iso C161 CoA + Diphosphate in the cytosol. Fatty acid  CoA ligase  Iso C161, encoded by BP0532. MetaNetX MNXR99157.
- ATP + CoA + Fatty acid (Anteiso-C17:0) <-> AMP + Anteiso C170 CoA + Diphosphate in the cytosol. Fatty acid  CoA ligase  anteiso C170, encoded by BP0532. MetaNetX MNXR99161.
- ATP + CoA + Fatty acid (Iso-C17:0) <-> AMP + Iso C170 CoA + Diphosphate in the cytosol. Fatty acid  CoA ligase  Iso C170, encoded by BP0532. MetaNetX MNXR99160.
- ATP + CoA + Fatty acid (Anteiso-C17:1) <-> AMP + Anteiso C171 CoA + Diphosphate in the cytosol. Fatty acid  CoA ligase  anteiso C171, encoded by BP0532. MetaNetX MNXR99163.
- ATP + CoA + Fatty acid (Iso-C17:1) <-> AMP + Iso C171 CoA + Diphosphate in the cytosol. Fatty acid  CoA ligase  Iso C171, encoded by BP0532. MetaNetX MNXR99162.
- ATP + CoA + Octadecanoate (n-C18:0) <-> AMP + Diphosphate + Stearyl CoA n C180CoA in the cytosol. Fatty acid  CoA ligase  octadecanoate (EC 6.2.1.3), encoded by BP0532. MetaNetX MNXR99166.
- ATP + CoA + Octadecenoate (n-C18:1) <-> AMP + Octadecenoyl-CoA (n-C18:1CoA) + Diphosphate in the cytosol. Fatty acid  CoA ligase  octadecenoate, encoded by BP0532. MetaNetX MNXR99168.
- D-Galacturonate [extracellular space] + H+ [extracellular space] -> D-Galacturonate [cytosol] + H+ [cytosol]. D-galacturonate transport via proton symport, reversible, encoded by BP2979. MetaNetX MNXR100020.
- D-Glucosamine [extracellular space] + Phosphoenolpyruvate [cytosol] -> D-Glucosamine 6-phosphate [cytosol] + Pyruvate [cytosol]. D-glucosamine transport via PEP:Pyr PTS, encoded by BP1502. MetaNetX MNXR100034.
- Reduced glutathione + H2O -> Cys Gly + L-Glutamate in the extracellular space. Gamma glutamyltransferase (EC 3.4.19.-, 3.4.19.13), encoded by BP0252. KEGG R00494; MetaNetX MNXR100136.
- D-Glucuronate [extracellular space] + H+ [extracellular space] -> D-Glucuronate [cytosol] + H+ [cytosol]. D-glucuronate transport via proton symport, reversible, encoded by BP2979. MetaNetX MNXR100234.
- 2 Reduced glutathione + Hydrogen peroxide <-> Oxidized glutathione + 2 H2O in the extracellular space. Glutathione peroxidase (EC 1.11.1.9), encoded by BP1301. KEGG R00274; MetaNetX MNXR100446.
- Acetoacetyl-CoA + H+ + NADH <-> S 3 Hydroxybutyryl CoA + NAD+ in the cytosol. 3 hydroxyacyl CoA dehydrogenase  acetoacetyl CoA (EC 1.1.1.35), encoded by BP0217. KEGG R01975; MetaNetX MNXR100541.
- 2 Hydroxybutyrate + NAD+ <-> 2-Oxobutanoate + H+ + NADH in the cytosol. L lactate dehydrogenase  2 Hydroxybutanoic acid (EC 1.1.1.27), encoded by BP2365. KEGG R01000; MetaNetX MNXR94796.
- 2400 D-Alanine + 2400 ATP + 2400 CDPglycerol + Diglucosyl 1 2 diacylglycerol + 2400 H2O -> 2400 AMP + 2400 CMP + 4800 H+ + Lipoteichoic acid n24 linked D alanine substituted + 2400 Diphosphate in the cytosol. Lipoteichoic acid synthesis  n24   unliked  D alanine substituted, encoded by BP2988 and BP2987. MetaNetX MNXR101087.
- 2-Methyl-3-acetoacetyl-CoA + CoA <-> Acetyl-CoA + Propanoyl-CoA in the cytosol. 2-Methylacetyl-CoA thiolase (EC 2.3.1.16, 2.3.1.9), encoded by BP0668. KEGG R00927; MetaNetX MNXR95195.
- Acetyl-CoA + Decanoyl CoA <-> 3-Oxododecanoyl-CoA + CoA in the cytosol. Acetyl CoA C acyltransferase  decanoyl CoA (EC 2.3.1.16), encoded by BP0668. KEGG R04742; MetaNetX MNXR95200.
- Acetyl-CoA + Dodecanoyl CoA n C120CoA <-> 3-Oxotetradecanoyl-CoA + CoA in the cytosol. Acetyl CoA C acyltransferase  dodecanoyl CoA, encoded by BP0668. MetaNetX MNXR95202.
- Maltose [extracellular space] + Phosphoenolpyruvate [cytosol] -> Maltose 6'-phosphate [cytosol] + Pyruvate [cytosol]. Maltose transport via PEP:Pyr PTS, encoded by BP1502. MetaNetX MNXR101363.
- ATP [cytosol] + H2O [cytosol] + Molybdate [extracellular space] -> ADP [cytosol] + H+ [cytosol] + Molybdate [cytosol] + Phosphate [cytosol]. Molybdate transport via ABC system (EC 3.6.3.29), encoded by BP2705. MetaNetX MNXR101689.
- H+ [extracellular space] + Sodium [cytosol] -> H+ [cytosol] + Sodium [extracellular space]. Sodium proton antiporter  HNA is 11, encoded by BP1695 or BP1693 or BP1691. MetaNetX MNXR101803.
- H2O + H+ + Penicillin -> 6 Aminopenicillanate + Formate in the cytosol. Penicillin acylase, encoded by BP0474. MetaNetX MNXR102482.
- ATP [cytosol] + H2O [cytosol] + Puromycin [cytosol] -> ADP [cytosol] + H+ [cytosol] + Phosphate [cytosol] + Puromycin [extracellular space]. Puromycin efflux  via ABC system, encoded by BP2290. MetaNetX MNXR103351.
- Phosphoenolpyruvate [cytosol] + Salicin [extracellular space] -> Pyruvate [cytosol] + Salicin 6-phosphate [cytosol]. Salicin transport via PEP:Pyr PTS, encoded by BP1502. MetaNetX MNXR104266.
- H2O + O2 + Sarcosine -> Formaldehyde + Glycine + Hydrogen peroxide in the cytosol. Sarcosine oxidase (EC 1.5.3.1), encoded by BP2518. KEGG R00610; MetaNetX MNXR104272.
- Glycine + H2O + O2 -> Glyoxylate + Hydrogen peroxide + Ammonium in the cytosol. Glycine oxidase (EC 1.4.3.19, 1.4.3.3), encoded by BP2518. KEGG R00366; MetaNetX MNXR100352.
- H+ [extracellular space] + Spermidine [cytosol] -> H+ [cytosol] + Spermidine [extracellular space]. Spermidine transport in via proton antiport, encoded by BP3661. MetaNetX MNXR104497.
- 3 H2O + Hydrogen sulfide + 3 NADP+ <-> 4 H+ + 3 NADPH + Sulfite in the cytosol. Sulfite reductase  NADPH2 (EC 1.8.1.2), encoded by BP1209. KEGG R00858; MetaNetX MNXR104650.
- 45 CDPglycerol + UDP-N-acetyl-D-glucosamine + UDP-N-acetyl-D-mannosamine -> 45 CMP + Glycerol teichoic acid n45 unlinked unsubstituted + 46 H+ + UDP + UMP in the cytosol. Glycerol teichoic acid  n45   unlinked  unsubstituted, encoded by BP1623. MetaNetX MNXR104768.
- 45 D-Alanine + 45 ATP + 45 CDPglycerol + 45 H2O + UDP-N-acetyl-D-glucosamine + UDP-N-acetyl-D-mannosamine -> 45 AMP + 45 CMP + Glycerol teichoic acid n45 unlinked D ala substituted + 91 H+ + 45 Diphosphate + UDP + UMP in the cytosol. Glycerol teichoic acid  n45   unlinked  D ala substituted, encoded by BP1623 and BP2988 and BP2987. MetaNetX MNXR104770.
- 45 CDPglycerol + H2O + UDP-N-acetyl-D-glucosamine + UDP-N-acetyl-D-mannosamine + 45 UDPglucose -> 45 CMP + Glycerol teichoic acid n45 unlinked glucose substituted + 91 H+ + 46 UDP + UMP in the cytosol. Glycerol teichoic acid  n45   unlinked  glucose substituted, encoded by BP1623. MetaNetX MNXR104772.
- ATP + DUMP -> ADP + DUDP in the cytosol. Uridylate kinase (dUMP) (EC 2.7.4.13, 2.7.4.4, 2.7.4.9), encoded by BP1421. KEGG R02098; MetaNetX MNXR105160.
- R Acetoin + CoA + NAD+ -> Acetaldehyde + Acetyl-CoA + H+ + NADH in the cytosol. Acetoin dehydrogenase, encoded by (BP0629 and BP0628) or BP2300. MetaNetX MNXR95420.
- R Acetoin [extracellular space] + ATP [cytosol] + H2O [cytosol] -> R Acetoin [cytosol] + ADP [cytosol] + H+ [cytosol] + Phosphate [cytosol]. Acetoin transport via ABC system, encoded by BP1108. MetaNetX MNXR95424.
- R Acetoin [cytosol] + ATP [cytosol] + H2O [cytosol] -> R Acetoin [extracellular space] + ADP [cytosol] + H+ [cytosol] + Phosphate [cytosol]. Acetoin efflux  via ABC system, encoded by BP1108. MetaNetX MNXR95425.
- H+ [extracellular space] + Potassium [extracellular space] -> H+ [cytosol] + Potassium [cytosol]. Potassium reversible transport  via proton symport, encoded by BP0658. MetaNetX MNXR100951.
- H+ [extracellular space] + Potassium [cytosol] -> H+ [cytosol] + Potassium [extracellular space]. Potassium transport out via proton antiport, encoded by BP1695 or BP1693 or BP1691. MetaNetX MNXR100939.
- L Methionine S oxide + Reduced thioredoxin -> H2O + L-Methionine + Oxidized thioredoxin in the cytosol. L methionine S oxide reductase  trdrd (EC 1.8.4.11, 1.8.4.13, 1.8.4.14), encoded by BP3041. KEGG R02025, R07606; MetaNetX MNXR101484.
- Hydrogen peroxide + L-Methionine -> H2O + L Methionine S oxide in the cytosol. L methionine S oxide reductase  H2O2, encoded by BP3041. MetaNetX MNXR101479.